Path2Models BMID000000140312: Steroid degradation
Organism: Brachyspira hyodysenteriae (strain ATCC 49526 / WA1)
6 reactions.
The model assigns no subsystems; reactions are grouped by the KEGG pathway of their KEGG reaction, so a group may be only a fragment of its pathway. Arrows are two-way because the pipeline did not curate directions.

1. 4,5:9,10-diseco-3-hydroxy-5,9,17-trioxoandrosta-1(10),2-diene-4-oate hydrolase ( (2Z,4Z)-2-hydroxyhexa-2,4-dienoate-forming) (MNXR61251_i), EC 3.7.1.17
   H2O + 3-Hydroxy-5,9,17-trioxo-4,5:9,10-disecoandrosta-1(10),2-dien-4-oate <=> H(+) + 2-Hydroxy-cis-hex-2,4-dienoate + 9,17-dioxo-1,2,3,4,10,19-hexanorandrostan-5-oate  (intracellular)

2. 3,4-Dihydroxy-9,10-secoandrosta-1,3,5(10)-triene-9,17-dione:oxygen 4,5-oxidoreductase (decyclizing) (MNXR56775_i), EC 1.13.11.25
   H(+) + 3-Hydroxy-5,9,17-trioxo-4,5:9,10-disecoandrosta-1(10),2-dien-4-oate <=> 3,4-dihydroxy-9,10-secoandrosta-1,3,5(10)-triene-9,17-dione + dioxygen  (intracellular)

3. 3-hydroxy-9,10-secoandrosta-1,3,5(10)-triene-9,17-dione,FMNH2:oxygen oxidoreductase (MNXR61233_i), EC 1.14.14.12
   H(+) + H2O + 3,4-dihydroxy-9,10-secoandrosta-1,3,5(10)-triene-9,17-dione + flavin mononucleotide <=> FMNH2 + dioxygen + 3-hydroxy-9,10-secoandrosta-1,3,5(10)-triene-9,17-dione  (intracellular)

4. R09885 (MNXR19078_i)
   3-hydroxy-9,10-secoandrosta-1,3,5(10)-triene-9,17-dione <=> 9alpha-hydroxyandrosta-1,4-diene-3,17-dione  (intracellular)

5. androsta-1,4-diene-3,17-dione,NADH:oxygen oxidoreductase (9alpha-hydroxylating) (MNXR19062_i), EC 1.14.13.142
   H2O + 9alpha-hydroxyandrosta-1,4-diene-3,17-dione + NAD(+) <=> H(+) + NADH(2-) + androsta-1,4-diene-3,17-dione + dioxygen  (intracellular)

6. androstenedione:acceptor Delta1-oxidoreductase (MNXR58216_i), EC 1.3.99.4
   androstenedione + an oxidized electron acceptor <=> AH2 + androsta-1,4-diene-3,17-dione  (intracellular)